A KEGG organism pathway
Organism: Sulfurifustis variabilis (Prokaryotes > Bacteria > other Gammaproteobacteria > Sulfurifustis) (part 3 of 3)
Derived from the reference map by orthology, which does not show that the pathway is active here.

[Further reactions]
  Phosphatidylserine <=> Phosphatidylethanolamine. Phosphatidylserine <=> Phosphatidylethanolamine + CO2 (R02055, EC 4.1.1.65). Catalysed by phosphatidylserine decarboxylase: SVA_0736.
  Phosphatidylethanolamine <=> Phosphatidate. Phosphatidylethanolamine + H2O <=> Ethanolamine + Phosphatidate (R02051, EC 3.1.4.4). Catalysed by phospholipase D1/2: SVA_2285.
  Phosphatidate <=> CDP-diacylglycerol. CTP + Phosphatidate <=> Diphosphate + CDP-diacylglycerol (R01799, EC 2.7.7.41). Catalysed by phosphatidate cytidylyltransferase: SVA_1621.
  Phosphatidylcholine <=> Phosphatidate. Phosphatidylcholine + H2O <=> Phosphatidate + Choline (R01310, EC 3.1.4.4). Catalysed by phospholipase D1/2: SVA_2285.
  Phosphatidate <=> 1-Acyl-sn-glycerol 3-phosphate. Phosphatidate + CoA <=> 1-Acyl-sn-glycerol 3-phosphate + Acyl-CoA (R02241, EC 2.3.1.51). Catalysed by 1-acyl-sn-glycerol-3-phosphate acyltransferase: SVA_2225, SVA_3612.
  1,2-Diacyl-sn-glycerol <=> Phosphatidate. ATP + 1,2-Diacyl-sn-glycerol <=> ADP + Phosphatidate (R02240, EC 2.7.1.107). Catalysed by diacylglycerol kinase (ATP): SVA_2189.
  Phosphatidylethanolamine <=> Phosphatidyl-N-methylethanolamine. S-Adenosyl-L-methionine + Phosphatidylethanolamine <=> S-Adenosyl-L-homocysteine + Phosphatidyl-N-methylethanolamine (R02056, EC 2.1.1.17). Catalysed by phosphatidylethanolamine/phosphatidyl-N-methylethanolamine N-methyltransferase: SVA_2165.
  Phosphatidyl-N-methylethanolamine <=> Phosphatidyl-N-dimethylethanolamine. S-Adenosyl-L-methionine + Phosphatidyl-N-methylethanolamine <=> S-Adenosyl-L-homocysteine + Phosphatidyl-N-dimethylethanolamine (R03424, EC 2.1.1.71). Catalysed by phosphatidylethanolamine/phosphatidyl-N-methylethanolamine N-methyltransferase: SVA_2165.
  Phosphatidyl-N-dimethylethanolamine <=> Phosphatidylcholine. S-Adenosyl-L-methionine + Phosphatidyl-N-dimethylethanolamine <=> S-Adenosyl-L-homocysteine + Phosphatidylcholine (R01320, EC 2.1.1.71). Catalysed by phosphatidylethanolamine/phosphatidyl-N-methylethanolamine N-methyltransferase: SVA_2165.
  ADP <=> ATP. ATP + NDP <=> ADP + Nucleoside triphosphate (R00331, EC 2.7.4.6). Catalysed by nucleoside-diphosphate kinase: SVA_1581.
  L-Glutamate 5-semialdehyde <=> L-Glutamyl 5-phosphate. L-Glutamate 5-semialdehyde + Orthophosphate + NADP+ <=> L-Glutamyl 5-phosphate + NADPH + H+ (R03313, EC 1.2.1.41). Catalysed by glutamate-5-semialdehyde dehydrogenase: SVA_0602.
  N-Acetyl-L-glutamate 5-semialdehyde <=> N-Acetyl-L-glutamate 5-phosphate. N-Acetyl-L-glutamate 5-semialdehyde + Orthophosphate + NADP+ <=> N-Acetyl-L-glutamate 5-phosphate + NADPH + H+ (R03443, EC 1.2.1.38). Catalysed by N-acetyl-gamma-glutamyl-phosphate reductase: SVA_3412.
  S-Adenosylmethioninamine + Putrescine <=> Spermidine. S-Adenosylmethioninamine + Putrescine <=> 5'-Methylthioadenosine + Spermidine (R01920, EC 2.5.1.16). Catalysed by spermidine synthase: SVA_0043.
  sn-Glycerol 3-phosphate <=> Glycerone phosphate. sn-Glycerol 3-phosphate + NAD+ <=> Glycerone phosphate + NADH + H+ (R00842, EC 1.1.1.94). Catalysed by glycerol-3-phosphate dehydrogenase (NAD(P)+): SVA_0421.
  sn-Glycerol 3-phosphate <=> Glycerone phosphate. sn-Glycerol 3-phosphate + NADP+ <=> Glycerone phosphate + NADPH + H+ (R00844, EC 1.1.1.94). Catalysed by glycerol-3-phosphate dehydrogenase (NAD(P)+): SVA_0421.
  sn-Glycerol 3-phosphate <=> Glycerone phosphate. sn-Glycerol 3-phosphate + FAD <=> Glycerone phosphate + FADH2 (R00848, EC 1.1.5.3). Catalysed by glycerol-3-phosphate dehydrogenase: SVA_3733; glycerol-3-phosphate dehydrogenase subunit C: SVA_0712.
  sn-Glycerol 3-phosphate <=> 1-Acyl-sn-glycerol 3-phosphate. Acyl phosphate + sn-Glycerol 3-phosphate <=> 1-Acyl-sn-glycerol 3-phosphate + Orthophosphate (R12241, EC 2.3.1.275). Catalysed by acyl phosphate:glycerol-3-phosphate acyltransferase: SVA_0163.
  D-Ribulose 5-phosphate <=> D-Xylulose 5-phosphate (R01529, EC 5.1.3.1). Catalysed by ribulose-phosphate 3-epimerase: SVA_3426.
  2-Polyprenyl-6-methoxyphenol <=> 2-Polyprenyl-6-methoxy-1,4-benzoquinone. 2-Polyprenyl-6-methoxyphenol + Oxygen <=> 2-Polyprenyl-6-methoxy-1,4-benzoquinone + H2O (R08773, EC 1.14.13.-). Catalysed by 2-octaprenyl-6-methoxyphenol hydroxylase: SVA_3632.
  2-Polyprenyl-6-methoxy-1,4-benzoquinone <=> 2-Polyprenyl-3-methyl-6-methoxy-1,4-benzoquinone. 2-Polyprenyl-6-methoxy-1,4-benzoquinone + S-Adenosyl-L-methionine <=> 2-Polyprenyl-3-methyl-6-methoxy-1,4-benzoquinone + S-Adenosyl-L-homocysteine (R08774). Catalysed by demethylmenaquinone methyltransferase / 2-methoxy-6-polyprenyl-1,4-benzoquinol methylase: SVA_0408.
  2-Polyprenyl-3-methyl-6-methoxy-1,4-benzoquinone <=> 2-Polyprenyl-3-methyl-5-hydroxy-6-methoxy-1,4-benzoquinone. 2-Polyprenyl-3-methyl-6-methoxy-1,4-benzoquinone + Reduced acceptor + Oxygen <=> 2-Polyprenyl-3-methyl-5-hydroxy-6-methoxy-1,4-benzoquinone + Acceptor + H2O (R08775, EC 1.14.13.-). Catalysed by 3-demethoxyubiquinol 3-hydroxylase: SVA_3418.
  D-Fructose 6-phosphate <=> D-Fructose 1,6-bisphosphate. ATP + D-Fructose 6-phosphate <=> ADP + D-Fructose 1,6-bisphosphate (R00756, EC 2.7.1.11). Catalysed by ATP-dependent phosphofructokinase / diphosphate-dependent phosphofructokinase: SVA_0376.
  D-Fructose 1,6-bisphosphate <=> Glycerone phosphate + D-Glyceraldehyde 3-phosphate (R01068, EC 4.1.2.13). Catalysed by fructose-bisphosphate aldolase, class I: SVA_3481; fructose-bisphosphate aldolase, class II: SVA_3455, SVA_3480.
  D-Glyceraldehyde 3-phosphate <=> Glycerone phosphate (R01015, EC 5.3.1.1). Catalysed by triosephosphate isomerase (TIM): SVA_2421.
  D-Glyceraldehyde 3-phosphate <=> 3-Phospho-D-glyceroyl phosphate. D-Glyceraldehyde 3-phosphate + Orthophosphate + NAD+ <=> 3-Phospho-D-glyceroyl phosphate + NADH + H+ (R01061, EC 1.2.1.12). Catalysed by glyceraldehyde 3-phosphate dehydrogenase (phosphorylating): SVA_3484.
  D-Glyceraldehyde 3-phosphate + D-Fructose 6-phosphate <=> D-Erythrose 4-phosphate + D-Xylulose 5-phosphate. D-Fructose 6-phosphate + D-Glyceraldehyde 3-phosphate <=> D-Erythrose 4-phosphate + D-Xylulose 5-phosphate (R01067, EC 2.2.1.1). Catalysed by transketolase: SVA_3212, SVA_3485.
  D-Glyceraldehyde 3-phosphate + Sedoheptulose 7-phosphate <=> D-Xylulose 5-phosphate + D-Ribose 5-phosphate. Sedoheptulose 7-phosphate + D-Glyceraldehyde 3-phosphate <=> D-Ribose 5-phosphate + D-Xylulose 5-phosphate (R01641, EC 2.2.1.1). Catalysed by transketolase: SVA_3212, SVA_3485.
  D-Ribose 5-phosphate <=> 5-Phospho-alpha-D-ribose 1-diphosphate. ATP + D-Ribose 5-phosphate <=> AMP + 5-Phospho-alpha-D-ribose 1-diphosphate (R01049, EC 2.7.6.1). Catalysed by ribose-phosphate pyrophosphokinase: SVA_0576, SVA_2970.
  D-Ribose 5-phosphate <=> D-Ribulose 5-phosphate (R01056, EC 5.3.1.6). Catalysed by ribose 5-phosphate isomerase A: SVA_3662.
  D-Glyceraldehyde 3-phosphate + Sedoheptulose 7-phosphate <=> D-Erythrose 4-phosphate + D-Fructose 6-phosphate. Sedoheptulose 7-phosphate + D-Glyceraldehyde 3-phosphate <=> D-Erythrose 4-phosphate + D-Fructose 6-phosphate (R08575, EC 2.2.1.2). Catalysed by transaldolase: SVA_2741.
  D-Fructose 6-phosphate <=> D-Fructose 1,6-bisphosphate. Diphosphate + D-Fructose 6-phosphate <=> Orthophosphate + D-Fructose 1,6-bisphosphate (R00764, EC 2.7.1.90). Catalysed by ATP-dependent phosphofructokinase / diphosphate-dependent phosphofructokinase: SVA_0376.
  2-Oxoadipate <=> Glutaryl-CoA. 2-Oxoadipate + CoA + NAD+ <=> Glutaryl-CoA + CO2 + NADH + H+ (R01933, EC 1.2.1.-). Catalysed by dihydrolipoyl dehydrogenase: SVA_0034, SVA_2879; 2-oxoglutarate dehydrogenase E2 component (dihydrolipoamide succinyltransferase): SVA_0033.
  Indole <=> L-Tryptophan. L-Serine + Indole <=> L-Tryptophan + H2O (R00674, EC 4.2.1.20). Catalysed by tryptophan synthase alpha chain: SVA_0720; tryptophan synthase beta chain: SVA_0719; tryptophan synthase beta chain: SVA_0283.
  S-Adenosyl-L-methionine <=> S-Adenosylmethioninamine. S-Adenosyl-L-methionine + H+ <=> S-Adenosylmethioninamine + CO2 (R00178, EC 4.1.1.50). Catalysed by S-adenosylmethionine decarboxylase: SVA_1707.
  L-Arginine <=> Urea + L-Ornithine. L-Arginine + H2O <=> L-Ornithine + Urea (R00551, EC 3.5.3.1). Catalysed by arginase: SVA_2624.
  L-Arginine <=> Agmatine. L-Arginine <=> Agmatine + CO2 (R00566, EC 4.1.1.19). Catalysed by arginine decarboxylase: SVA_0044.
  Prephenate <=> 3-(4-Hydroxyphenyl)pyruvate. Prephenate + NAD+ <=> 3-(4-Hydroxyphenyl)pyruvate + CO2 + NADH + H+ (R01728, EC 1.3.1.12). Catalysed by prephenate dehydrogenase: SVA_2072.
  Isocitrate <=> Oxalosuccinate. Isocitrate + NADP+ <=> Oxalosuccinate + NADPH + H+ (R01899, EC 1.1.1.42). Catalysed by isocitrate dehydrogenase: SVA_2255.
  Oxalosuccinate <=> 2-Oxoglutarate. Oxalosuccinate <=> 2-Oxoglutarate + CO2 (R00268, EC 1.1.1.42). Catalysed by isocitrate dehydrogenase: SVA_2255.
  (S)-Malate <=> Fumarate. (S)-Malate <=> Fumarate + H2O (R01082, EC 4.2.1.2). Catalysed by fumarate hydratase subunit alpha: SVA_1857; fumarate hydratase, class II: SVA_2493.
  D-Glucose 1-phosphate <=> alpha-D-Glucose 6-phosphate (R00959, EC 5.4.2.2). Catalysed by phosphoglucomutase: SVA_3192; phosphomannomutase / phosphoglucomutase: SVA_2514.
  alpha-D-Glucose 6-phosphate <=> beta-D-Glucose 6-phosphate (R02739, EC 5.3.1.9). Catalysed by glucose-6-phosphate isomerase: SVA_1298.
  beta-D-Glucose 6-phosphate <=> D-Glucono-1,5-lactone 6-phosphate. beta-D-Glucose 6-phosphate + NADP+ <=> D-Glucono-1,5-lactone 6-phosphate + NADPH + H+ (R02736, EC 1.1.1.363, 1.1.1.49). Catalysed by glucose-6-phosphate 1-dehydrogenase: SVA_2931, SVA_3211.
  D-Glucono-1,5-lactone 6-phosphate <=> 6-Phospho-D-gluconate. D-Glucono-1,5-lactone 6-phosphate + H2O <=> 6-Phospho-D-gluconate (R02035, EC 3.1.1.31). Catalysed by 6-phosphogluconolactonase: SVA_2930.
  6-Phospho-D-gluconate <=> D-Ribulose 5-phosphate. 6-Phospho-D-gluconate + NADP+ <=> D-Ribulose 5-phosphate + CO2 + NADPH + H+ (R01528, EC 1.1.1.44). Catalysed by 6-phosphogluconate dehydrogenase: SVA_2932.
  6-Phospho-D-gluconate <=> D-Ribulose 5-phosphate. 6-Phospho-D-gluconate + NAD+ <=> D-Ribulose 5-phosphate + CO2 + NADH + H+ (R10221, EC 1.1.1.343). Catalysed by 6-phosphogluconate dehydrogenase: SVA_2932.
  beta-D-Glucose 6-phosphate <=> D-Glucono-1,5-lactone 6-phosphate. beta-D-Glucose 6-phosphate + NAD+ <=> D-Glucono-1,5-lactone 6-phosphate + NADH + H+ (R10907, EC 1.1.1.363). Catalysed by glucose-6-phosphate 1-dehydrogenase: SVA_2931, SVA_3211.
  alpha-D-Glucose 6-phosphate <=> beta-D-Fructose 6-phosphate (R02740, EC 5.3.1.9). Catalysed by glucose-6-phosphate isomerase: SVA_1298.
  alpha-D-Glucose 6-phosphate <=> D-Fructose 6-phosphate (R13199, EC 5.3.1.9). Catalysed by glucose-6-phosphate isomerase: SVA_1298.
  D-Glucose 1-phosphate <=> D-Glucose 6-phosphate (R08639, EC 5.4.2.2). Catalysed by phosphoglucomutase: SVA_3192; phosphomannomutase / phosphoglucomutase: SVA_2514.
  D-Glucose 6-phosphate <=> D-Glucose. ATP + D-Glucose <=> ADP + D-Glucose 6-phosphate (R00299, EC 2.7.1.2). Catalysed by glucokinase: SVA_2124.
  D-Gluconic acid <=> 6-Phospho-D-gluconate. ATP + D-Gluconic acid <=> ADP + 6-Phospho-D-gluconate (R01737, EC 2.7.1.12). Catalysed by gluconokinase: SVA_1719.
  D-Glucose 6-phosphate <=> D-Fructose 6-phosphate (R00771, EC 5.3.1.9). Catalysed by glucose-6-phosphate isomerase: SVA_1298.
  1D-myo-Inositol 3-phosphate <=> myo-Inositol. 1D-myo-Inositol 3-phosphate + H2O <=> myo-Inositol + Orthophosphate (R01187, EC 3.1.3.25). Catalysed by myo-inositol-1(or 4)-monophosphatase: SVA_1568, SVA_3486.
  Starch <=> D-Glucose 1-phosphate. Starch + Orthophosphate <=> Amylose + D-Glucose 1-phosphate (R02111, EC 2.4.1.1). Catalysed by glycogen phosphorylase: SVA_0786, SVA_2116, SVA_3167; 4-alpha-glucanotransferase: SVA_1501.
  Starch <=> Maltose + Dextrin. Starch <=> Dextrin + Maltose (R02112, EC 3.2.1.1). Catalysed by maltose alpha-D-glucosyltransferase / alpha-amylase: SVA_0953, SVA_1497, SVA_1717.
  Maltodextrin <=> Maltose. Maltodextrin + H2O <=> Maltose (R11262, EC 3.2.1.1). Catalysed by maltose alpha-D-glucosyltransferase / alpha-amylase: SVA_0953, SVA_1497, SVA_1717.
  L-Homoserine <=> O-Succinyl-L-homoserine. Succinyl-CoA + L-Homoserine <=> CoA + O-Succinyl-L-homoserine (R01777, EC 2.3.1.46). Catalysed by homoserine O-succinyltransferase/O-acetyltransferase: SVA_3773.
  Succinate <=> Succinyl-CoA. ATP + Succinate + CoA <=> ADP + Orthophosphate + Succinyl-CoA (R00405, EC 6.2.1.5). Catalysed by succinyl-CoA synthetase alpha subunit: SVA_2239; succinyl-CoA synthetase beta subunit: SVA_2240.
  Succinate <=> Fumarate. Quinone + Succinate <=> Hydroquinone + Fumarate (R02164, EC 1.3.5.1). Catalysed by succinate dehydrogenase flavoprotein subunit: SVA_1657; succinate dehydrogenase iron-sulfur subunit: SVA_1658; succinate dehydrogenase cytochrome b subunit: SVA_1655; succinate dehydrogenase membrane anchor subunit: SVA_1656; succinate dehydrogenase flavoprotein subunit: SVA_1859; succinate dehydrogenase iron-sulfur subunit: SVA_1850; succinate dehydrogenase subunit C: SVA_1851; succinate dehydrogenase subunit D: SVA_1852.
  L-Threonine <=> 2-Oxobutanoate. L-Threonine <=> 2-Oxobutanoate + Ammonia (R00996, EC 4.3.1.19). Catalysed by threonine dehydratase: SVA_1945, SVA_3661.
  Fe-coproporphyrin III <=> Coproporphyrin III. Fe-coproporphyrin III + 2 H+ <=> Coproporphyrin III + Fe2+ (R11329, EC 4.99.1.9). Catalysed by protoporphyrin/coproporphyrin ferrochelatase: SVA_3864.
  Aminofructose 6-phosphate <=> Iminoerythrose 4-phosphate. Aminofructose 6-phosphate + D-Ribose 5-phosphate <=> Iminoerythrose 4-phosphate + Sedoheptulose 7-phosphate (R06590, EC 2.2.1.1). Catalysed by transketolase: SVA_3212, SVA_3485.
  AMP <=> ADP. ATP + AMP <=> 2 ADP (R00127, EC 2.7.4.3). Catalysed by adenylate kinase: SVA_0378, SVA_0975.
  IMP <=> 1-(5'-Phosphoribosyl)-5-formamido-4-imidazolecarboxamide. IMP + H2O <=> 1-(5'-Phosphoribosyl)-5-formamido-4-imidazolecarboxamide (R01127, EC 3.5.4.10). Catalysed by phosphoribosylaminoimidazolecarboxamide formyltransferase / IMP cyclohydrolase: SVA_3832.
  IMP <=> Xanthosine 5'-phosphate. IMP + NAD+ + H2O <=> Xanthosine 5'-phosphate + NADH + H+ (R01130, EC 1.1.1.205). Catalysed by IMP dehydrogenase: SVA_1593.
  Xanthosine 5'-phosphate <=> Xanthine. Xanthosine 5'-phosphate + Diphosphate <=> Xanthine + 5-Phospho-alpha-D-ribose 1-diphosphate (R02142, EC 2.4.2.8). Catalysed by hypoxanthine phosphoribosyltransferase: SVA_2036.
  Xanthosine 5'-phosphate <=> Xanthosine. Xanthosine 5'-phosphate + H2O <=> Xanthosine + Orthophosphate (R02719, EC 3.1.3.5). Catalysed by 5'/3'-nucleotidase: SVA_1692; 5'-nucleotidase / UDP-sugar diphosphatase: SVA_2528.
  Xanthosine <=> Xanthine. Xanthosine + Orthophosphate <=> Xanthine + alpha-D-Ribose 1-phosphate (R02297, EC 2.4.2.1). Catalysed by purine/pyrimidine-nucleoside phosphorylase: SVA_2774.
  Sulfate <=> Adenylyl sulfate. ATP + Sulfate <=> Diphosphate + Adenylyl sulfate (R00529, EC 2.7.7.4). Catalysed by sulfate adenylyltransferase: SVA_3563.
  L-Asparagine <=> L-Aspartate. ATP + L-Aspartate + L-Glutamine + H2O <=> AMP + Diphosphate + L-Asparagine + L-Glutamate (R00578, EC 6.3.5.4). Catalysed by asparagine synthase (glutamine-hydrolysing): SVA_1336, SVA_1533, SVA_1537, SVA_1545, SVA_2045.
  5-Phosphoribosylamine <=> 5-Phospho-alpha-D-ribose 1-diphosphate. 5-Phosphoribosylamine + Diphosphate + L-Glutamate <=> L-Glutamine + 5-Phospho-alpha-D-ribose 1-diphosphate + H2O (R01072, EC 2.4.2.14). Catalysed by amidophosphoribosyltransferase: SVA_0725.
  L-Leucine <=> 4-Methyl-2-oxopentanoate. L-Leucine + 2-Oxoglutarate <=> 4-Methyl-2-oxopentanoate + L-Glutamate (R01090, EC 2.6.1.42). Catalysed by branched-chain amino acid aminotransferase: SVA_3817.
  beta-D-Glucose <=> beta-D-Glucose 6-phosphate. ATP + beta-D-Glucose <=> ADP + beta-D-Glucose 6-phosphate (R01600, EC 2.7.1.2). Catalysed by glucokinase: SVA_2124.
  Apo-[acyl-carrier protein] <=> Acyl-carrier protein. CoA + Apo-[acyl-carrier protein] <=> Adenosine 3',5'-bisphosphate + Acyl-carrier protein (R01625, EC 2.7.8.7). Catalysed by holo-[acyl-carrier protein] synthase: SVA_1673.
  alpha-D-Glucose <=> alpha-D-Glucose 6-phosphate. ATP + alpha-D-Glucose <=> ADP + alpha-D-Glucose 6-phosphate (R01786, EC 2.7.1.2). Catalysed by glucokinase: SVA_2124.
  (S)-3-Hydroxybutanoyl-CoA <=> Acetoacetyl-CoA. (S)-3-Hydroxybutanoyl-CoA + NAD+ <=> Acetoacetyl-CoA + NADH + H+ (R01975, EC 1.1.1.35). Catalysed by 3-hydroxyacyl-CoA dehydrogenase / enoyl-CoA hydratase / 3-hydroxybutyryl-CoA epimerase: SVA_3856.
  N-Acetylornithine <=> N-Acetyl-L-glutamate 5-semialdehyde. N-Acetylornithine + 2-Oxoglutarate <=> N-Acetyl-L-glutamate 5-semialdehyde + L-Glutamate (R02283, EC 2.6.1.11). Catalysed by acetylornithine/N-succinyldiaminopimelate aminotransferase: SVA_2893.
  (S)-3-Hydroxybutanoyl-CoA <=> Crotonoyl-CoA. (S)-3-Hydroxybutanoyl-CoA <=> Crotonoyl-CoA + H2O (R03026, EC 4.2.1.150, 4.2.1.17). Catalysed by short-chain-enoyl-CoA hydratase: SVA_0119; 3-hydroxyacyl-CoA dehydrogenase / enoyl-CoA hydratase / 3-hydroxybutyryl-CoA epimerase: SVA_3856.
  5-Phosphoribosylamine <=> 5'-Phosphoribosylglycinamide. ATP + 5-Phosphoribosylamine + Glycine <=> ADP + Orthophosphate + 5'-Phosphoribosylglycinamide (R04144, EC 6.3.4.13). Catalysed by phosphoribosylamine---glycine ligase: SVA_3834.
  5'-Phosphoribosylglycinamide <=> 5'-Phosphoribosyl-N-formylglycinamide. 10-Formyltetrahydrofolate + 5'-Phosphoribosylglycinamide <=> Tetrahydrofolate + 5'-Phosphoribosyl-N-formylglycinamide (R04325, EC 2.1.2.2). Catalysed by phosphoribosylglycinamide formyltransferase 1: SVA_2502.
  5'-Phosphoribosyl-N-formylglycinamide <=> 2-(Formamido)-N1-(5'-phosphoribosyl)acetamidine. ATP + 5'-Phosphoribosyl-N-formylglycinamide + L-Glutamine + H2O <=> ADP + Orthophosphate + 2-(Formamido)-N1-(5'-phosphoribosyl)acetamidine + L-Glutamate (R04463, EC 6.3.5.3). Catalysed by phosphoribosylformylglycinamidine synthase: SVA_2954.
  2-(Formamido)-N1-(5'-phosphoribosyl)acetamidine <=> Aminoimidazole ribotide. ATP + 2-(Formamido)-N1-(5'-phosphoribosyl)acetamidine <=> ADP + Orthophosphate + Aminoimidazole ribotide (R04208, EC 6.3.3.1). Catalysed by phosphoribosylformylglycinamidine cyclo-ligase: SVA_2501.
  5-Carboxyamino-1-(5-phospho-D-ribosyl)imidazole <=> 1-(5-Phospho-D-ribosyl)-5-amino-4-imidazolecarboxylate (R07405, EC 5.4.99.18). Catalysed by 5-(carboxyamino)imidazole ribonucleotide mutase: SVA_3835.
  1-(5-Phospho-D-ribosyl)-5-amino-4-imidazolecarboxylate <=> 1-(5'-Phosphoribosyl)-5-amino-4-(N-succinocarboxamide)-imidazole. ATP + 1-(5-Phospho-D-ribosyl)-5-amino-4-imidazolecarboxylate + L-Aspartate <=> ADP + Orthophosphate + 1-(5'-Phosphoribosyl)-5-amino-4-(N-succinocarboxamide)-imidazole (R04591, EC 6.3.2.6). Catalysed by phosphoribosylaminoimidazole-succinocarboxamide synthase: SVA_3445.
  1-(5'-Phosphoribosyl)-5-amino-4-(N-succinocarboxamide)-imidazole <=> 1-(5'-Phosphoribosyl)-5-amino-4-imidazolecarboxamide. 1-(5'-Phosphoribosyl)-5-amino-4-(N-succinocarboxamide)-imidazole <=> Fumarate + 1-(5'-Phosphoribosyl)-5-amino-4-imidazolecarboxamide (R04559, EC 4.3.2.2). Catalysed by adenylosuccinate lyase: SVA_2259.
  1-(5'-Phosphoribosyl)-5-amino-4-imidazolecarboxamide <=> 1-(5'-Phosphoribosyl)-5-formamido-4-imidazolecarboxamide. 10-Formyltetrahydrofolate + 1-(5'-Phosphoribosyl)-5-amino-4-imidazolecarboxamide <=> Tetrahydrofolate + 1-(5'-Phosphoribosyl)-5-formamido-4-imidazolecarboxamide (R04560, EC 2.1.2.3). Catalysed by phosphoribosylaminoimidazolecarboxamide formyltransferase / IMP cyclohydrolase: SVA_3832.
  5'-Phosphoribosylglycinamide <=> 5'-Phosphoribosyl-N-formylglycinamide. Formate + ATP + 5'-Phosphoribosylglycinamide <=> ADP + Orthophosphate + 5'-Phosphoribosyl-N-formylglycinamide (R06974, EC 6.3.1.21). Catalysed by phosphoribosylglycinamide formyltransferase 2: SVA_2100.
  (2S,3S)-3-Hydroxy-2-methylbutanoyl-CoA <=> 2-Methylacetoacetyl-CoA. (2S,3S)-3-Hydroxy-2-methylbutanoyl-CoA + NAD+ <=> 2-Methylacetoacetyl-CoA + NADH + H+ (R04203, EC 1.1.1.35). Catalysed by 3-hydroxyacyl-CoA dehydrogenase / enoyl-CoA hydratase / 3-hydroxybutyryl-CoA epimerase: SVA_3856.
  (2S,3S)-3-Hydroxy-2-methylbutanoyl-CoA <=> 2-Methylbut-2-enoyl-CoA. (2S,3S)-3-Hydroxy-2-methylbutanoyl-CoA <=> 2-Methylbut-2-enoyl-CoA + H2O (R04204, EC 4.2.1.17). Catalysed by 3-hydroxyacyl-CoA dehydrogenase / enoyl-CoA hydratase / 3-hydroxybutyryl-CoA epimerase: SVA_3856.
  2-Octaprenyl-6-methoxy-1,4-benzoquinone <=> 2-Octaprenyl-3-methyl-6-methoxy-1,4-benzoquinone. 2-Octaprenyl-6-methoxy-1,4-benzoquinone + S-Adenosyl-L-methionine <=> 2-Octaprenyl-3-methyl-6-methoxy-1,4-benzoquinone + S-Adenosyl-L-homocysteine (R04990). Catalysed by demethylmenaquinone methyltransferase / 2-methoxy-6-polyprenyl-1,4-benzoquinol methylase: SVA_0408.
  2-Octaprenyl-3-methyl-5-hydroxy-6-methoxy-1,4-benzoquinone <=> Ubiquinone-8. 2-Octaprenyl-3-methyl-5-hydroxy-6-methoxy-1,4-benzoquinone + S-Adenosyl-L-methionine <=> Ubiquinone-8 + S-Adenosyl-L-homocysteine (R05614, EC 2.1.1.64). Catalysed by 2-polyprenyl-6-hydroxyphenyl methylase / 3-demethylubiquinone-9 3-methyltransferase: SVA_2080.
  Dihydro-heme d1 <=> Heme d1. Dihydro-heme d1 + Acceptor <=> Heme d1 + Reduced acceptor (R12698). Catalysed by dihydro-heme d1 dehydrogenase: SVA_0360.
  UDP-glucose <=> D-Glucose 1-phosphate. UTP + D-Glucose 1-phosphate <=> Diphosphate + UDP-glucose (R00289, EC 2.7.7.9). Catalysed by UTP--glucose-1-phosphate uridylyltransferase: SVA_2038.
  D-Fructose <=> D-Fructose 6-phosphate. ATP + D-Fructose <=> ADP + D-Fructose 6-phosphate (R00760, EC 2.7.1.4). Catalysed by fructokinase: SVA_2482.
  Sucrose <=> D-Fructose. Sucrose + H2O <=> D-Fructose + D-Glucose (R00801, EC 3.2.1.20). Catalysed by alpha-glucosidase: SVA_1720.
  UDP-glucose <=> alpha,alpha'-Trehalose 6-phosphate. UDP-glucose + alpha-D-Glucose 6-phosphate <=> UDP + alpha,alpha'-Trehalose 6-phosphate (R02737, EC 2.4.1.15). Catalysed by trehalose 6-phosphate synthase/phosphatase: SVA_2370.
  alpha,alpha'-Trehalose 6-phosphate <=> alpha,alpha-Trehalose. alpha,alpha'-Trehalose 6-phosphate + H2O <=> alpha,alpha-Trehalose + Orthophosphate (R02778, EC 3.1.3.12). Catalysed by trehalose 6-phosphate phosphatase: SVA_2369; trehalose 6-phosphate synthase/phosphatase: SVA_2370.
  Prephytoene diphosphate <=> all-trans-Phytoene + Diphosphate (R07270, EC 2.5.1.32). Catalysed by 15-cis-phytoene synthase: SVA_2084.
  Enzyme N6-(dihydrolipoyl)lysine + NAD+ <=> Enzyme N6-(lipoyl)lysine + NADH + H+ (R07618, EC 1.8.1.4). Catalysed by dihydrolipoyl dehydrogenase: SVA_0034, SVA_2879.

[Other genes on the map]
  SVA_0825: pyruvate phosphate dikinase [K01006; EC 2.7.9.1]
  SVA_1881: phosphate acyltransferase [K03621; EC 2.3.1.274]
  SVA_2359: apolipoprotein acyltransferase [K12251; EC 3.5.1.53]
  SVA_0365: 2-(all-trans-polyprenyl)phenol 6-hydroxylase (prephenate) accessory factor UbiT [K24843]

This pathway is Biosynthesis of secondary metabolites - Sulfurifustis variabilis.
KEGG pathway sva01110

[Modules complete in this genome]
  Valine/isoleucine biosynthesis, pyruvate => valine / 2-oxobutanoate => isoleucine (M00019)
  Shikimate pathway, phosphoenolpyruvate + erythrose-4P => chorismate (M00022)
  Tryptophan biosynthesis, chorismate => tryptophan (M00023)
  Histidine biosynthesis, PRPP => histidine (M00026)
  Glyoxylate cycle (M00012)
  Heme biosynthesis, plants and bacteria, glutamate => heme (M00121)
  Trehalose biosynthesis, D-glucose-1P => trehalose (M00565)
  Leucine biosynthesis, 2-oxoisovalerate => 2-oxoisocaproate (M00432)
  Siroheme biosynthesis, glutamyl-tRNA => siroheme (M00846)

[Related pathways]
  Glycolysis / Gluconeogenesis; Citrate cycle (TCA cycle); Pentose phosphate pathway; Ascorbate and aldarate metabolism; Ubiquinone and other terpenoid-quinone biosynthesis; Arginine biosynthesis; Purine metabolism; Alanine, aspartate and glutamate metabolism; Glycine, serine and threonine metabolism; Monobactam biosynthesis; Cysteine and methionine metabolism; Valine, leucine and isoleucine degradation; Valine, leucine and isoleucine biosynthesis; Lysine biosynthesis; Carbapenem biosynthesis; Histidine metabolism; Tryptophan metabolism; Phenylalanine, tyrosine and tryptophan biosynthesis; Novobiocin biosynthesis; Phenazine biosynthesis; Cyanoamino acid metabolism; Starch and sucrose metabolism; Streptomycin biosynthesis; Polyketide sugar unit biosynthesis; Acarbose and validamycin biosynthesis; Glycerophospholipid metabolism; Glyoxylate and dicarboxylate metabolism; Butanoate metabolism; Riboflavin metabolism; Pantothenate and CoA biosynthesis; Porphyrin metabolism; Terpenoid backbone biosynthesis; Carotenoid biosynthesis; Biosynthesis of various plant secondary metabolites
